A KEGG organism pathway
Organism: Mannheimia haemolytica M42548 (Prokaryotes > Bacteria > other Gammaproteobacteria > Mannheimia) (part 1 of 2)
Derived from the reference map by orthology, which does not show that the pathway is active here.

Reaction sequence 1:
1. Pyruvate <=> (S)-2-Acetolactate. (S)-2-Acetolactate + CO2 <=> 2 Pyruvate (R00226, EC 2.2.1.6). Catalysed by acetolactate synthase I/II/III large subunit: ilvG (MHH_c11090), ilvI (MHH_c20530); acetolactate synthase I/III small subunit: ilvH (MHH_c20540); acetolactate synthase II small subunit: ilvM (MHH_c11080).
2. (S)-2-Acetolactate <=> 3-Hydroxy-3-methyl-2-oxobutanoic acid (R05071, EC 1.1.1.86). Catalysed by ketol-acid reductoisomerase: ilvC (MHH_c09300).
3. 3-Hydroxy-3-methyl-2-oxobutanoic acid <=> (R)-2,3-Dihydroxy-3-methylbutanoate. (R)-2,3-Dihydroxy-3-methylbutanoate + NADP+ <=> 3-Hydroxy-3-methyl-2-oxobutanoic acid + NADPH + H+ (R04440, EC 1.1.1.86). Catalysed by ketol-acid reductoisomerase: ilvC.
- Alternative to steps 2-3: (S)-2-Acetolactate => (R)-2,3-Dihydroxy-3-methylbutanoate. (R)-2,3-Dihydroxy-3-methylbutanoate + NADP+ <=> (S)-2-Acetolactate + NADPH + H+ (R04439, EC 1.1.1.86). Catalysed by ketol-acid reductoisomerase: ilvC.
4. (R)-2,3-Dihydroxy-3-methylbutanoate <=> 3-Methyl-2-oxobutanoic acid. (R)-2,3-Dihydroxy-3-methylbutanoate <=> 3-Methyl-2-oxobutanoic acid + H2O (R04441, EC 4.2.1.9). Catalysed by dihydroxy-acid dehydratase: ilvD (MHH_c13530).
5. 3-Methyl-2-oxobutanoic acid <=> L-Valine. L-Valine + 2-Oxoglutarate <=> 3-Methyl-2-oxobutanoic acid + L-Glutamate (R01214, EC 2.6.1.42). Catalysed by branched-chain amino acid aminotransferase: ilvE (MHH_c27380).
6. New starting compound: 2-Oxobutanoate <=> (S)-2-Aceto-2-hydroxybutanoate. Pyruvate + 2-Oxobutanoate <=> (S)-2-Aceto-2-hydroxybutanoate + CO2 (R08648, EC 2.2.1.6). Catalysed by acetolactate synthase I/II/III large subunit: ilvG, ilvI; acetolactate synthase I/III small subunit: ilvH; acetolactate synthase II small subunit: ilvM.
7. (S)-2-Aceto-2-hydroxybutanoate <=> (R)-3-Hydroxy-3-methyl-2-oxopentanoate (R05069, EC 1.1.1.86). Catalysed by ketol-acid reductoisomerase: ilvC.
8. (R)-3-Hydroxy-3-methyl-2-oxopentanoate <=> (R)-2,3-Dihydroxy-3-methylpentanoate. (R)-2,3-Dihydroxy-3-methylpentanoate + NADP+ <=> (R)-3-Hydroxy-3-methyl-2-oxopentanoate + NADPH + H+ (R05068, EC 1.1.1.86). Catalysed by ketol-acid reductoisomerase: ilvC.
9. (R)-2,3-Dihydroxy-3-methylpentanoate <=> (S)-3-Methyl-2-oxopentanoic acid. (R)-2,3-Dihydroxy-3-methylpentanoate <=> (S)-3-Methyl-2-oxopentanoic acid + H2O (R05070, EC 4.2.1.9). Catalysed by dihydroxy-acid dehydratase: ilvD.
10. (S)-3-Methyl-2-oxopentanoic acid <=> L-Isoleucine. L-Isoleucine + 2-Oxoglutarate <=> (S)-3-Methyl-2-oxopentanoic acid + L-Glutamate (R02199, EC 2.6.1.42). Catalysed by branched-chain amino acid aminotransferase: ilvE.

Reaction sequence 2:
1. 5-Phospho-alpha-D-ribose 1-diphosphate <=> 1-(5-Phospho-D-ribosyl)-ATP. 1-(5-Phospho-D-ribosyl)-ATP + Diphosphate <=> ATP + 5-Phospho-alpha-D-ribose 1-diphosphate (R01071, EC 2.4.2.17). Catalysed by ATP phosphoribosyltransferase: hisG (MHH_c09320).
2. 1-(5-Phospho-D-ribosyl)-ATP <=> Phosphoribosyl-AMP. 1-(5-Phospho-D-ribosyl)-ATP + H2O <=> Phosphoribosyl-AMP + Diphosphate (R04035, EC 3.6.1.31). Catalysed by phosphoribosyl-AMP cyclohydrolase / phosphoribosyl-ATP pyrophosphohydrolase: hisI (MHH_c01200).
3. Phosphoribosyl-AMP <=> 5-(5-Phospho-D-ribosylaminoformimino)-1-(5-phosphoribosyl)-imidazole-4-carboxamide. Phosphoribosyl-AMP + H2O <=> 5-(5-Phospho-D-ribosylaminoformimino)-1-(5-phosphoribosyl)-imidazole-4-carboxamide (R04037, EC 3.5.4.19). Catalysed by phosphoribosyl-AMP cyclohydrolase / phosphoribosyl-ATP pyrophosphohydrolase: hisI.
4. 5-(5-Phospho-D-ribosylaminoformimino)-1-(5-phosphoribosyl)-imidazole-4-carboxamide <=> N-(5'-Phospho-D-1'-ribulosylformimino)-5-amino-1-(5''-phospho-D-ribosyl)-4-imidazolecarboxamide (R04640, EC 5.3.1.16). Catalysed by phosphoribosylformimino-5-aminoimidazole carboxamide ribotide isomerase: hisA (MHH_c01230).
5. N-(5'-Phospho-D-1'-ribulosylformimino)-5-amino-1-(5''-phospho-D-ribosyl)-4-imidazolecarboxamide <=> D-erythro-1-(Imidazol-4-yl)glycerol 3-phosphate. N-(5'-Phospho-D-1'-ribulosylformimino)-5-amino-1-(5''-phospho-D-ribosyl)-4-imidazolecarboxamide + L-Glutamine <=> D-erythro-1-(Imidazol-4-yl)glycerol 3-phosphate + 1-(5'-Phosphoribosyl)-5-amino-4-imidazolecarboxamide + L-Glutamate (R04558, EC 4.3.2.10). Catalysed by imidazole glycerol-phosphate synthase subunit HisF: hisF (MHH_c01220); imidazole glycerol-phosphate synthase subunit HisH: hisH (MHH_c01250).
6. D-erythro-1-(Imidazol-4-yl)glycerol 3-phosphate <=> 3-(Imidazol-4-yl)-2-oxopropyl phosphate. D-erythro-1-(Imidazol-4-yl)glycerol 3-phosphate <=> 3-(Imidazol-4-yl)-2-oxopropyl phosphate + H2O (R03457, EC 4.2.1.19). Catalysed by imidazoleglycerol-phosphate dehydratase / histidinol-phosphatase: hisB (MHH_c01280).
7. 3-(Imidazol-4-yl)-2-oxopropyl phosphate <=> L-Histidinol phosphate. L-Histidinol phosphate + 2-Oxoglutarate <=> 3-(Imidazol-4-yl)-2-oxopropyl phosphate + L-Glutamate (R03243, EC 2.6.1.9). Catalysed by histidinol-phosphate aminotransferase: hisC1 (MHH_c01290), hisC2 (MHH_c21920).
8. L-Histidinol phosphate <=> L-Histidinol. L-Histidinol phosphate + H2O <=> L-Histidinol + Orthophosphate (R03013, EC 3.1.3.15). Catalysed by imidazoleglycerol-phosphate dehydratase / histidinol-phosphatase: hisB.
9. L-Histidinol <=> L-Histidinal. L-Histidinol + NAD+ <=> L-Histidinal + NADH + H+ (R03012, EC 1.1.1.23). Catalysed by histidinol dehydrogenase: hisD (MHH_c09330).
10. L-Histidinal <=> L-Histidine. L-Histidinal + H2O + NAD+ <=> L-Histidine + NADH + H+ (R01163, EC 1.1.1.23). Catalysed by histidinol dehydrogenase: hisD.

Reaction sequence 3:
1. L-Glutamate <=> L-Glutamyl-tRNA(Glu). tRNA(Glu) + L-Glutamate + ATP <=> L-Glutamyl-tRNA(Glu) + Diphosphate + AMP (R05578, EC 6.1.1.17). Catalysed by glutamyl-tRNA synthetase: gltX (MHH_c00880).
2. L-Glutamyl-tRNA(Glu) <=> (S)-4-Amino-5-oxopentanoate. L-Glutamyl-tRNA(Glu) + NADPH + H+ <=> (S)-4-Amino-5-oxopentanoate + tRNA(Glu) + NADP+ (R04109, EC 1.2.1.70). Catalysed by glutamyl-tRNA reductase: hemA (MHH_c14560).
3. (S)-4-Amino-5-oxopentanoate <=> 5-Aminolevulinate. 5-Aminolevulinate <=> (S)-4-Amino-5-oxopentanoate (R02272, EC 5.4.3.8). Catalysed by glutamate-1-semialdehyde 2,1-aminomutase: hemL (MHH_c03520).
4. 5-Aminolevulinate <=> Porphobilinogen. 2 5-Aminolevulinate <=> Porphobilinogen + 2 H2O (R00036, EC 4.2.1.24). Catalysed by porphobilinogen synthase: hemB (MHH_c02000).
5. Porphobilinogen <=> Hydroxymethylbilane. 4 Porphobilinogen + H2O <=> Hydroxymethylbilane + 4 Ammonia (R00084, EC 2.5.1.61). Catalysed by hydroxymethylbilane synthase: hemC (MHH_c26170).
6. Hydroxymethylbilane <=> Uroporphyrinogen III. Hydroxymethylbilane <=> Uroporphyrinogen III + H2O (R03165, EC 4.2.1.75). Catalysed by uroporphyrinogen-III synthase: hemD (MHH_c26160).
7. Uroporphyrinogen III <=> Coproporphyrinogen III. Uroporphyrinogen III <=> Coproporphyrinogen III + 4 CO2 (R03197, EC 4.1.1.37). Catalysed by uroporphyrinogen decarboxylase: hemE (MHH_c00570).
8. Coproporphyrinogen III <=> Protoporphyrinogen IX. Coproporphyrinogen III + 2 S-Adenosyl-L-methionine <=> Protoporphyrinogen IX + 2 CO2 + 2 L-Methionine + 2 5'-Deoxyadenosine (R06895, EC 1.3.98.3). Catalysed by oxygen-independent coproporphyrinogen III oxidase: hemN (MHH_c24240).
9. Protoporphyrinogen IX <=> Protoporphyrin. Protoporphyrinogen IX + 3 Quinone <=> Protoporphyrin + 3 Hydroquinone (R09489, EC 1.3.5.3). Catalysed by menaquinone-dependent protoporphyrinogen oxidase: hemG (MHH_c04690).
10. Protoporphyrin <=> Heme. Protoporphyrin + Fe2+ <=> Heme + 2 H+ (R00310, EC 4.98.1.1). Catalysed by protoporphyrin/coproporphyrin ferrochelatase: hemH (MHH_c09690).

Reaction sequence 4:
1. Chorismate <=> Isochorismate (R01717, EC 5.4.4.2). Catalysed by menaquinone-specific isochorismate synthase: menF (MHH_c26740).
2. Isochorismate <=> 2-Succinyl-5-enolpyruvyl-6-hydroxy-3-cyclohexene-1-carboxylate. Isochorismate + 2-Oxoglutarate <=> 2-Succinyl-5-enolpyruvyl-6-hydroxy-3-cyclohexene-1-carboxylate + CO2 (R08165, EC 2.2.1.9). Catalysed by 2-succinyl-5-enolpyruvyl-6-hydroxy-3-cyclohexene-1-carboxylate synthase: menD (MHH_c08360).
3. 2-Succinyl-5-enolpyruvyl-6-hydroxy-3-cyclohexene-1-carboxylate <=> (1R,6R)-6-Hydroxy-2-succinylcyclohexa-2,4-diene-1-carboxylate. 2-Succinyl-5-enolpyruvyl-6-hydroxy-3-cyclohexene-1-carboxylate <=> (1R,6R)-6-Hydroxy-2-succinylcyclohexa-2,4-diene-1-carboxylate + Pyruvate (R08166, EC 4.2.99.20). Catalysed by 2-succinyl-6-hydroxy-2,4-cyclohexadiene-1-carboxylate synthase: menH (MHH_c08350).
4. (1R,6R)-6-Hydroxy-2-succinylcyclohexa-2,4-diene-1-carboxylate <=> 2-Succinylbenzoate. 2-Succinylbenzoate + H2O <=> (1R,6R)-6-Hydroxy-2-succinylcyclohexa-2,4-diene-1-carboxylate (R04031, EC 4.2.1.113). Catalysed by o-succinylbenzoate synthase: menC (MHH_c13840).
5. 2-Succinylbenzoate <=> 2-Succinylbenzoyl-CoA. ATP + 2-Succinylbenzoate + CoA <=> AMP + Diphosphate + 2-Succinylbenzoyl-CoA (R04030, EC 6.2.1.26). Catalysed by o-succinylbenzoate---CoA ligase: menE (MHH_c23630).
6. 2-Succinylbenzoyl-CoA <=> 1,4-Dihydroxy-2-naphthoyl-CoA. 2-Succinylbenzoyl-CoA <=> 1,4-Dihydroxy-2-naphthoyl-CoA + H2O (R07263, EC 4.1.3.36). Catalysed by naphthoate synthase: menB (MHH_c02110).
7. 1,4-Dihydroxy-2-naphthoyl-CoA <=> 1,4-Dihydroxy-2-naphthoate. 1,4-Dihydroxy-2-naphthoyl-CoA + H2O <=> 1,4-Dihydroxy-2-naphthoate + CoA (R07262, EC 3.1.2.28). Catalysed by 1,4-dihydroxy-2-naphthoyl-CoA hydrolase: MHH_c04030.
8. 1,4-Dihydroxy-2-naphthoate + all-trans-Polyprenyl diphosphate <=> Demethylmenaquinol. all-trans-Polyprenyl diphosphate + 1,4-Dihydroxy-2-naphthoate <=> Demethylmenaquinol + Diphosphate + CO2 (R10757, EC 2.5.1.74). Catalysed by 1,4-dihydroxy-2-naphthoate polyprenyltransferase: menA (MHH_c09890).
9. Demethylmenaquinol <=> Menaquinol. Demethylmenaquinol + S-Adenosyl-L-methionine <=> Menaquinol + S-Adenosyl-L-homocysteine (R09736, EC 2.1.1.163). Catalysed by demethylmenaquinone methyltransferase / 2-methoxy-6-polyprenyl-1,4-benzoquinol methylase: ubiE (MHH_c02070).

Reaction sequence 5:
1. Chorismate <=> 4-Hydroxybenzoate. 4-Hydroxybenzoate + Pyruvate <=> Chorismate (R01302, EC 4.1.3.40). Catalysed by chorismate lyase: MHH_c05190.
2. 4-Hydroxybenzoate + all-trans-Polyprenyl diphosphate <=> 4-Hydroxy-3-polyprenylbenzoate. all-trans-Polyprenyl diphosphate + 4-Hydroxybenzoate <=> 4-Hydroxy-3-polyprenylbenzoate + Diphosphate (R05000, EC 2.5.1.39). Catalysed by 4-hydroxybenzoate polyprenyltransferase: ubiA (MHH_c23820).
3. 4-Hydroxy-3-polyprenylbenzoate <=> 2-Polyprenylphenol. 2-Polyprenylphenol + CO2 <=> 4-Hydroxy-3-polyprenylbenzoate (R04985, EC 4.1.1.98). Catalysed by 4-hydroxy-3-polyprenylbenzoate decarboxylase: ubiD (MHH_c00650); flavin prenyltransferase: ubiX (MHH_c21480).
4. 2-Polyprenylphenol <=> 2-Polyprenyl-6-hydroxyphenol. 2-Polyprenylphenol + NADPH + H+ + Oxygen <=> 2-Polyprenyl-6-hydroxyphenol + NADP+ + H2O (R08768, EC 1.14.13.240). Catalysed by 2-polyprenylphenol 6-hydroxylase: visC (MHH_c28040).
5. 2-Polyprenyl-6-hydroxyphenol <=> 2-Polyprenyl-6-methoxyphenol. 2-Polyprenyl-6-hydroxyphenol + S-Adenosyl-L-methionine <=> 2-Polyprenyl-6-methoxyphenol + S-Adenosyl-L-homocysteine (R08769, EC 2.1.1.222). Catalysed by 2-polyprenyl-6-hydroxyphenyl methylase / 3-demethylubiquinone-9 3-methyltransferase: ubiG (MHH_c12910).
6. 2-Polyprenyl-6-methoxyphenol <=> 2-Methoxy-6-all-trans-polyprenyl-1,4-benzoquinol. 2-Polyprenyl-6-methoxyphenol + Oxygen <=> 2-Methoxy-6-all-trans-polyprenyl-1,4-benzoquinol + H2O (R12658, EC 1.14.13.-). Catalysed by 2-octaprenyl-6-methoxyphenol hydroxylase: ubiH (MHH_c13340).
7. 2-Methoxy-6-all-trans-polyprenyl-1,4-benzoquinol <=> 5-Methoxy-2-methyl-3-(all-trans-polyprenyl)benzene-1,4-diol. S-Adenosyl-L-methionine + 2-Methoxy-6-all-trans-polyprenyl-1,4-benzoquinol <=> S-Adenosyl-L-homocysteine + 5-Methoxy-2-methyl-3-(all-trans-polyprenyl)benzene-1,4-diol (R09737, EC 2.1.1.201). Catalysed by demethylmenaquinone methyltransferase / 2-methoxy-6-polyprenyl-1,4-benzoquinol methylase: ubiE.
8. 5-Methoxy-2-methyl-3-(all-trans-polyprenyl)benzene-1,4-diol <=> 3-Demethylubiquinol. 5-Methoxy-2-methyl-3-(all-trans-polyprenyl)benzene-1,4-diol + Reduced acceptor + Oxygen <=> 3-Demethylubiquinol + Acceptor + H2O (R12067, EC 1.14.99.60). Catalysed by 3-demethoxyubiquinol 3-hydroxylase: ubiF (MHH_c08140).
9. 3-Demethylubiquinol <=> Ubiquinol. S-Adenosyl-L-methionine + 3-Demethylubiquinol <=> S-Adenosyl-L-homocysteine + Ubiquinol (R12657, EC 2.1.1.64). Catalysed by 2-polyprenyl-6-hydroxyphenyl methylase / 3-demethylubiquinone-9 3-methyltransferase: ubiG.

Reaction sequence 6:
1. Phosphoenolpyruvate + D-Erythrose 4-phosphate <=> 2-Dehydro-3-deoxy-D-arabino-heptonate 7-phosphate. Phosphoenolpyruvate + D-Erythrose 4-phosphate + H2O <=> 2-Dehydro-3-deoxy-D-arabino-heptonate 7-phosphate + Orthophosphate (R01826, EC 2.5.1.54). Catalysed by 3-deoxy-7-phosphoheptulonate synthase: aroG (MHH_c20720), aroF (MHH_c27450).
2. 2-Dehydro-3-deoxy-D-arabino-heptonate 7-phosphate <=> 3-Dehydroquinate. 2-Dehydro-3-deoxy-D-arabino-heptonate 7-phosphate <=> 3-Dehydroquinate + Orthophosphate (R03083, EC 4.2.3.4). Catalysed by 3-dehydroquinate synthase: aroB (MHH_c27140).
3. 3-Dehydroquinate <=> 3-Dehydroshikimate. 3-Dehydroquinate <=> 3-Dehydroshikimate + H2O (R03084, EC 4.2.1.10). Catalysed by 3-dehydroquinate dehydratase II: aroQ (MHH_c08080).
4. 3-Dehydroshikimate <=> Shikimate. Shikimate + NADP+ <=> 3-Dehydroshikimate + NADPH + H+ (R02413, EC 1.1.1.25). Catalysed by shikimate dehydrogenase: aroE (MHH_c28680).
5. Shikimate <=> Shikimate 3-phosphate. ATP + Shikimate <=> ADP + Shikimate 3-phosphate (R02412, EC 2.7.1.71). Catalysed by shikimate kinase: aroK (MHH_c27150).
6. Shikimate 3-phosphate <=> 5-O-(1-Carboxyvinyl)-3-phosphoshikimate. Phosphoenolpyruvate + Shikimate 3-phosphate <=> Orthophosphate + 5-O-(1-Carboxyvinyl)-3-phosphoshikimate (R03460, EC 2.5.1.19). Catalysed by 3-phosphoshikimate 1-carboxyvinyltransferase: aroA (MHH_c21910).
7. 5-O-(1-Carboxyvinyl)-3-phosphoshikimate <=> Chorismate. 5-O-(1-Carboxyvinyl)-3-phosphoshikimate <=> Chorismate + Orthophosphate (R01714, EC 4.2.3.5). Catalysed by chorismate synthase: aroC (MHH_c23650).

Reaction sequence 7:
1. L-Aspartate <=> 4-Phospho-L-aspartate. ATP + L-Aspartate <=> ADP + 4-Phospho-L-aspartate (R00480, EC 2.7.2.4). Catalysed by aspartate kinase: lysC (MHH_c19740); bifunctional aspartokinase / homoserine dehydrogenase 1: thrA (MHH_c26940).
2. 4-Phospho-L-aspartate <=> L-Aspartate 4-semialdehyde. L-Aspartate 4-semialdehyde + Orthophosphate + NADP+ <=> 4-Phospho-L-aspartate + NADPH + H+ (R02291, EC 1.2.1.11). Catalysed by aspartate-semialdehyde dehydrogenase: asd (MHH_c16370).
3. L-Aspartate 4-semialdehyde <=> L-Homoserine. L-Homoserine + NAD+ <=> L-Aspartate 4-semialdehyde + NADH + H+ (R01773, EC 1.1.1.3). Catalysed by bifunctional aspartokinase / homoserine dehydrogenase 1: thrA. Alternatively: L-Homoserine + NADP+ <=> L-Aspartate 4-semialdehyde + NADPH + H+ (R01775, EC 1.1.1.3). Catalysed by bifunctional aspartokinase / homoserine dehydrogenase 1: thrA.
4. L-Homoserine <=> O-Phospho-L-homoserine. ATP + L-Homoserine <=> ADP + O-Phospho-L-homoserine (R01771, EC 2.7.1.39). Catalysed by homoserine kinase: thrB (MHH_c26950).
5. O-Phospho-L-homoserine <=> L-Threonine. O-Phospho-L-homoserine + H2O <=> L-Threonine + Orthophosphate (R01466, EC 4.2.3.1). Catalysed by threonine synthase: thrC (MHH_c09240).

Reaction sequence 8:
1. 3-Methyl-2-oxobutanoic acid + Acetyl-CoA <=> alpha-Isopropylmalate. alpha-Isopropylmalate + CoA <=> Acetyl-CoA + 3-Methyl-2-oxobutanoic acid + H2O (R01213, EC 2.3.3.13). Catalysed by 2-isopropylmalate synthase: leuA (MHH_c14440).
2. alpha-Isopropylmalate <=> (2R,3S)-3-Isopropylmalate. alpha-Isopropylmalate <=> 2-Isopropylmaleate + H2O (R03968, EC 4.2.1.33). Catalysed by 3-isopropylmalate/(R)-2-methylmalate dehydratase large subunit: leuC (MHH_c10710); 3-isopropylmalate/(R)-2-methylmalate dehydratase small subunit: leuD (MHH_c10700). Then: (2R,3S)-3-Isopropylmalate <=> 2-Isopropylmaleate + H2O (R04001, EC 4.2.1.33). Catalysed by 3-isopropylmalate/(R)-2-methylmalate dehydratase large subunit: leuC; 3-isopropylmalate/(R)-2-methylmalate dehydratase small subunit: leuD.
3. (2R,3S)-3-Isopropylmalate => 4-Methyl-2-oxopentanoate. (2R,3S)-3-Isopropylmalate + NAD+ <=> (2S)-2-Isopropyl-3-oxosuccinate + NADH + H+ (R04426, EC 1.1.1.85). Catalysed by 3-isopropylmalate dehydrogenase: leuB (MHH_c18490). Then: 4-Methyl-2-oxopentanoate + CO2 <=> (2S)-2-Isopropyl-3-oxosuccinate (R01652). Non-enzymatic.

Reaction sequence 9:
1. L-Serine <=> O-Acetyl-L-serine. L-Serine + Acetyl-CoA <=> O-Acetyl-L-serine + CoA (R00586, EC 2.3.1.30). Catalysed by serine O-acetyltransferase: cysE (MHH_c01530).
2. O-Acetyl-L-serine + Hydrogen sulfide <=> L-Cysteine. O-Acetyl-L-serine + Hydrogen sulfide <=> L-Cysteine + Acetate (R00897, EC 2.5.1.47). Catalysed by cysteine synthase: cysK (MHH_c26340).

Reaction sequence 10 (genes listed for only part of it):
1. GTP <=> 2,5-Diamino-6-(5-phospho-D-ribosylamino)pyrimidin-4(3H)-one. GTP + 4 H2O <=> Formate + 2,5-Diamino-6-(5-phospho-D-ribosylamino)pyrimidin-4(3H)-one + 2 Orthophosphate (R00425, EC 3.5.4.25). Catalysed by 3,4-dihydroxy 2-butanone 4-phosphate synthase / GTP cyclohydrolase II: ribBA (MHH_c14150).
2. 2,5-Diamino-6-(5-phospho-D-ribosylamino)pyrimidin-4(3H)-one <=> 5-Amino-6-(5'-phosphoribosylamino)uracil. 2,5-Diamino-6-(5-phospho-D-ribosylamino)pyrimidin-4(3H)-one + H2O <=> 5-Amino-6-(5'-phosphoribosylamino)uracil + Ammonia (R03459, EC 3.5.4.26). Catalysed by diaminohydroxyphosphoribosylaminopyrimidine deaminase / 5-amino-6-(5-phosphoribosylamino)uracil reductase: ribD (MHH_c14130).
3. 5-Amino-6-(5'-phosphoribosylamino)uracil <=> 5-Amino-6-(5'-phospho-D-ribitylamino)uracil. 5-Amino-6-(5'-phospho-D-ribitylamino)uracil + NADP+ <=> 5-Amino-6-(5'-phosphoribosylamino)uracil + NADPH + H+ (R03458, EC 1.1.1.193). Catalysed by diaminohydroxyphosphoribosylaminopyrimidine deaminase / 5-amino-6-(5-phosphoribosylamino)uracil reductase: ribD.
4. 5-Amino-6-(5'-phospho-D-ribitylamino)uracil <=> 5-Amino-6-(1-D-ribitylamino)uracil. Reaction R07280. No gene is listed for this step.
5. New starting compound: D-Ribulose 5-phosphate <=> L-3,4-Dihydroxybutan-2-one 4-phosphate. D-Ribulose 5-phosphate <=> L-3,4-Dihydroxybutan-2-one 4-phosphate + Formate (R07281, EC 4.1.99.12). Catalysed by 3,4-dihydroxy 2-butanone 4-phosphate synthase / GTP cyclohydrolase II: ribBA.
6. 5-Amino-6-(1-D-ribitylamino)uracil + L-3,4-Dihydroxybutan-2-one 4-phosphate <=> 6,7-Dimethyl-8-(D-ribityl)lumazine. 5-Amino-6-(1-D-ribitylamino)uracil + L-3,4-Dihydroxybutan-2-one 4-phosphate <=> 6,7-Dimethyl-8-(D-ribityl)lumazine + 2 H2O + Orthophosphate (R04457, EC 2.5.1.78). Catalysed by 6,7-dimethyl-8-ribityllumazine synthase: ribH (MHH_c14160).
7. 6,7-Dimethyl-8-(D-ribityl)lumazine <=> Riboflavin. 2 6,7-Dimethyl-8-(D-ribityl)lumazine <=> Riboflavin + 5-Amino-6-(1-D-ribitylamino)uracil (R00066, EC 2.5.1.9). Catalysed by riboflavin synthase: ribE (MHH_c14140).
8. Riboflavin <=> FMN. ATP + Riboflavin <=> ADP + FMN (R00549, EC 2.7.1.26). Catalysed by riboflavin kinase / FMN adenylyltransferase: ribF (MHH_c10030).
9. FMN <=> FAD. ATP + FMN <=> Diphosphate + FAD (R00161, EC 2.7.7.2). Catalysed by riboflavin kinase / FMN adenylyltransferase: ribF.

Reaction sequence 11 (genes listed for only part of it):
1. D-Glyceraldehyde 3-phosphate + Pyruvate <=> 1-Deoxy-D-xylulose 5-phosphate. Pyruvate + D-Glyceraldehyde 3-phosphate <=> 1-Deoxy-D-xylulose 5-phosphate + CO2 (R05636, EC 2.2.1.7). Catalysed by 1-deoxy-D-xylulose-5-phosphate synthase: dxs (MHH_c28420).
2. 1-Deoxy-D-xylulose 5-phosphate <=> 2-C-Methyl-D-erythritol 4-phosphate. 2-C-Methyl-D-erythritol 4-phosphate + NADP+ <=> 1-Deoxy-D-xylulose 5-phosphate + NADPH + H+ (R05688, EC 1.1.1.267). Catalysed by 1-deoxy-D-xylulose-5-phosphate reductoisomerase: dxr (MHH_c14580).
3. 2-C-Methyl-D-erythritol 4-phosphate <=> 4-(Cytidine 5'-diphospho)-2-C-methyl-D-erythritol. 2-C-Methyl-D-erythritol 4-phosphate + CTP <=> 4-(Cytidine 5'-diphospho)-2-C-methyl-D-erythritol + Diphosphate (R05633, EC 2.7.7.60). Catalysed by 2-C-methyl-D-erythritol 4-phosphate cytidylyltransferase: ispD (MHH_c16170).
4. 4-(Cytidine 5'-diphospho)-2-C-methyl-D-erythritol <=> 2-Phospho-4-(cytidine 5'-diphospho)-2-C-methyl-D-erythritol. 4-(Cytidine 5'-diphospho)-2-C-methyl-D-erythritol + ATP <=> 2-Phospho-4-(cytidine 5'-diphospho)-2-C-methyl-D-erythritol + ADP (R05634, EC 2.7.1.148). Catalysed by 4-diphosphocytidyl-2-C-methyl-D-erythritol kinase: ispE (MHH_c22080).
5. 2-Phospho-4-(cytidine 5'-diphospho)-2-C-methyl-D-erythritol <=> 2-C-Methyl-D-erythritol 2,4-cyclodiphosphate. 2-Phospho-4-(cytidine 5'-diphospho)-2-C-methyl-D-erythritol <=> 2-C-Methyl-D-erythritol 2,4-cyclodiphosphate + CMP (R05637, EC 4.6.1.12). Catalysed by 2-C-methyl-D-erythritol 2,4-cyclodiphosphate synthase: ispF (MHH_c16180).
6. 2-C-Methyl-D-erythritol 2,4-cyclodiphosphate <=> 1-Hydroxy-2-methyl-2-butenyl 4-diphosphate. 2-C-Methyl-D-erythritol 2,4-cyclodiphosphate + 2 Reduced ferredoxin <=> 1-Hydroxy-2-methyl-2-butenyl 4-diphosphate + H2O + 2 Oxidized ferredoxin (R08689, EC 1.17.7.1). Catalysed by (E)-4-hydroxy-3-methylbut-2-enyl-diphosphate synthase: ispG (MHH_c00050). Alternatively: 1-Hydroxy-2-methyl-2-butenyl 4-diphosphate + H2O + Oxidized flavodoxin <=> 2-C-Methyl-D-erythritol 2,4-cyclodiphosphate + Reduced flavodoxin (R10859, EC 1.17.7.3). Catalysed by (E)-4-hydroxy-3-methylbut-2-enyl-diphosphate synthase: ispG.
7. 1-Hydroxy-2-methyl-2-butenyl 4-diphosphate <=> Isopentenyl diphosphate. 1-Hydroxy-2-methyl-2-butenyl 4-diphosphate + 2 Reduced ferredoxin + 2 H+ <=> Isopentenyl diphosphate + 2 Oxidized ferredoxin + H2O (R05884, EC 1.17.7.4). Catalysed by 4-hydroxy-3-methylbut-2-en-1-yl diphosphate reductase: ispH (MHH_c07340).
8. Isopentenyl diphosphate <=> Dimethylallyl diphosphate. Reaction R01123. No gene is listed for this step.

Reaction sequence 12 (genes listed for only part of it):
1. L-Aspartate <=> 4-Phospho-L-aspartate. Reaction R00480 (lysC, thrA), as in step 1 of reaction sequence 7.
2. 4-Phospho-L-aspartate <=> L-Aspartate 4-semialdehyde. Reaction R02291 (asd), as in step 2 of reaction sequence 7.
3. L-Aspartate 4-semialdehyde <=> (2S,4S)-4-Hydroxy-2,3,4,5-tetrahydrodipicolinate. L-Aspartate 4-semialdehyde + Pyruvate <=> (2S,4S)-4-Hydroxy-2,3,4,5-tetrahydrodipicolinate + H2O (R10147, EC 4.3.3.7). Catalysed by 4-hydroxy-tetrahydrodipicolinate synthase: dapA (MHH_c13710).
4. (2S,4S)-4-Hydroxy-2,3,4,5-tetrahydrodipicolinate <=> 2,3,4,5-Tetrahydrodipicolinate. 2,3,4,5-Tetrahydrodipicolinate + NAD+ + H2O <=> (2S,4S)-4-Hydroxy-2,3,4,5-tetrahydrodipicolinate + NADH + H+ (R04198, EC 1.17.1.8). Catalysed by 4-hydroxy-tetrahydrodipicolinate reductase: dapB (MHH_c20340). Alternatively: 2,3,4,5-Tetrahydrodipicolinate + NADP+ + H2O <=> (2S,4S)-4-Hydroxy-2,3,4,5-tetrahydrodipicolinate + NADPH + H+ (R04199, EC 1.17.1.8). Catalysed by 4-hydroxy-tetrahydrodipicolinate reductase: dapB.
5. 2,3,4,5-Tetrahydrodipicolinate <=> LL-2,6-Diaminoheptanedioate. Reaction R07613. No gene is listed for this step.
6. LL-2,6-Diaminoheptanedioate <=> meso-2,6-Diaminoheptanedioate (R02735, EC 5.1.1.7). Catalysed by diaminopimelate epimerase: dapF (MHH_c06770).
7. meso-2,6-Diaminoheptanedioate <=> L-Lysine. meso-2,6-Diaminoheptanedioate <=> L-Lysine + CO2 (R00451, EC 4.1.1.20). Catalysed by diaminopimelate decarboxylase: lysA (MHH_c04440).

Reaction sequence 13 (genes listed for only part of it):
1. Chorismate <=> Anthranilate. Chorismate + Ammonia <=> Anthranilate + Pyruvate + H2O (R00985, EC 4.1.3.27). Catalysed by anthranilate synthase component I: trpE (MHH_c12360); anthranilate synthase component II: pabA1 (MHH_c12350). Alternatively: Chorismate + L-Glutamine <=> Anthranilate + Pyruvate + L-Glutamate (R00986, EC 4.1.3.27). Catalysed by anthranilate synthase component I: trpE; anthranilate synthase component II: pabA1.
2. Anthranilate <=> N-(5-Phospho-D-ribosyl)anthranilate. Reaction R01073. No gene is listed for this step.
3. N-(5-Phospho-D-ribosyl)anthranilate <=> 1-(2-Carboxyphenylamino)-1-deoxy-D-ribulose 5-phosphate (R03509, EC 5.3.1.24). Catalysed by indole-3-glycerol phosphate synthase / phosphoribosylanthranilate isomerase: trpC (MHH_c16030).
4. 1-(2-Carboxyphenylamino)-1-deoxy-D-ribulose 5-phosphate <=> Indoleglycerol phosphate. 1-(2-Carboxyphenylamino)-1-deoxy-D-ribulose 5-phosphate <=> Indoleglycerol phosphate + CO2 + H2O (R03508, EC 4.1.1.48). Catalysed by indole-3-glycerol phosphate synthase / phosphoribosylanthranilate isomerase: trpC.
5. Indoleglycerol phosphate <=> L-Tryptophan. L-Serine + Indoleglycerol phosphate <=> L-Tryptophan + D-Glyceraldehyde 3-phosphate + H2O (R02722, EC 4.2.1.20). Catalysed by tryptophan synthase alpha chain: trpA (MHH_c17220); tryptophan synthase beta chain: trpB (MHH_c17210).

Reaction sequence 14 (genes listed for only part of it):
1. Ammonia <=> L-Glutamine. ATP + L-Glutamate + Ammonia <=> ADP + Orthophosphate + L-Glutamine (R00253, EC 6.3.1.2). Catalysed by glutamine synthetase: glnA (MHH_c03450).
2. L-Glutamine <=> Carbamoyl phosphate. 2 ATP + L-Glutamine + HCO3- + H2O <=> 2 ADP + Orthophosphate + L-Glutamate + Carbamoyl phosphate (R00575, EC 6.3.5.5). Catalysed by carbamoyl-phosphate synthase large subunit: carB (MHH_c05740); carbamoyl-phosphate synthase small subunit: carA (MHH_c05750).
3. Carbamoyl phosphate <=> L-Citrulline. Carbamoyl phosphate + L-Ornithine <=> Orthophosphate + L-Citrulline (R01398, EC 2.1.3.3). Catalysed by ornithine carbamoyltransferase: argF (MHH_c02150).
4. L-Citrulline <=> N-(L-Arginino)succinate. ATP + L-Citrulline + L-Aspartate <=> AMP + Diphosphate + N-(L-Arginino)succinate (R01954, EC 6.3.4.5). Catalysed by argininosuccinate synthase: argG (MHH_c23370).
5. N-(L-Arginino)succinate <=> L-Arginine. N-(L-Arginino)succinate <=> Fumarate + L-Arginine (R01086, EC 4.3.2.1). Catalysed by argininosuccinate lyase: argH (MHH_c00070).
6. L-Arginine <=> CO2 + Ammonia. Reaction R13308. No gene is listed for this step.

Reaction sequence 15 (genes listed for only part of it):
1. Acetyl-CoA + Oxaloacetate <=> Citrate. Citrate + CoA <=> Acetyl-CoA + H2O + Oxaloacetate (R00351, EC 2.3.3.1). Catalysed by citrate synthase: gltA (MHH_c20240).
2. Citrate <=> cis-Aconitate. Citrate <=> cis-Aconitate + H2O (R01325, EC 4.2.1.3). Catalysed by aconitate hydratase 2 / 2-methylisocitrate dehydratase: acnB (MHH_c20260).
3. cis-Aconitate <=> Isocitrate. Isocitrate <=> cis-Aconitate + H2O (R01900, EC 4.2.1.3). Catalysed by aconitate hydratase 2 / 2-methylisocitrate dehydratase: acnB.
4. Isocitrate <=> Glyoxylate. Reaction R00479. No gene is listed for this step.
5. Acetyl-CoA + Glyoxylate => (S)-Malate. Reaction R00472 or R00473 then R10612. No gene is listed for this step.
6. (S)-Malate <=> Oxaloacetate. (S)-Malate + NAD+ <=> Oxaloacetate + NADH + H+ (R00342, EC 1.1.1.37). Catalysed by malate dehydrogenase: mdh (MHH_c28760).

Reaction sequence 16:
1. Chorismate <=> Prephenate (R01715, EC 5.4.99.5). Catalysed by chorismate mutase / prephenate dehydratase: pheA (MHH_c11970); chorismate mutase / prephenate dehydrogenase: tyrA (MHH_c27440).
2. Prephenate <=> Phenylpyruvate. Prephenate <=> Phenylpyruvate + H2O + CO2 (R01373, EC 4.2.1.51). Catalysed by chorismate mutase / prephenate dehydratase: pheA.
3. Phenylpyruvate <=> L-Phenylalanine. L-Phenylalanine + 2-Oxoglutarate <=> Phenylpyruvate + L-Glutamate (R00694, EC 2.6.1.1, 2.6.1.9). Catalysed by aspartate aminotransferase: aspC (MHH_c20090); histidinol-phosphate aminotransferase: hisC1, hisC2.

Reaction sequence 17 (genes listed for only part of it):
1. D-Glucose 1-phosphate <=> ADP-glucose. ATP + D-Glucose 1-phosphate <=> Diphosphate + ADP-glucose (R00948, EC 2.7.7.27). Catalysed by glucose-1-phosphate adenylyltransferase: glgC (MHH_c16290).
2. ADP-glucose <=> Amylose. ADP-glucose + Amylose <=> ADP + Amylose (R02421, EC 2.4.1.21). Catalysed by starch synthase: glgA (MHH_c16300).
3. Amylose <=> Starch (R02110, EC 2.4.1.18). Catalysed by 1,4-alpha-glucan branching enzyme: glgB (MHH_c16270).
4. Starch <=> Maltodextrin. Reaction R11261. No gene is listed for this step.
5. Maltodextrin <=> 1-alpha-D-[(1->4)-alpha-D-Glucosyl](n-1)-alpha-D-glucopyranoside. Reaction R01824. No gene is listed for this step.
6. 1-alpha-D-[(1->4)-alpha-D-Glucosyl](n-1)-alpha-D-glucopyranoside <=> alpha,alpha-Trehalose. Reaction R11256. No gene is listed for this step.

Reaction sequence 18 (genes listed for only part of it):
1. Dimethylallyl diphosphate + Isopentenyl diphosphate <=> Geranyl diphosphate. Dimethylallyl diphosphate + Isopentenyl diphosphate <=> Diphosphate + Geranyl diphosphate (R01658, EC 2.5.1.1). Catalysed by farnesyl diphosphate synthase: ispA (MHH_c23470).
2. Geranyl diphosphate + Isopentenyl diphosphate <=> trans,trans-Farnesyl diphosphate. Geranyl diphosphate + Isopentenyl diphosphate <=> Diphosphate + trans,trans-Farnesyl diphosphate (R02003, EC 2.5.1.10). Catalysed by farnesyl diphosphate synthase: ispA.
3. trans,trans-Farnesyl diphosphate + Isopentenyl diphosphate <=> Geranylgeranyl diphosphate. Reaction R02061. No gene is listed for this step.

Further reactions:
- trans-Anhydromevalonate 5-phosphate <=> Isopentenyl phosphate. trans-Anhydromevalonate 5-phosphate <=> Isopentenyl phosphate + CO2 (R12895, EC 4.1.1.126). Catalysed by flavin prenyltransferase: ubiX.
- 2-Phosphoglycolate <=> Glycolate. 2-Phosphoglycolate + H2O <=> Glycolate + Orthophosphate (R01334, EC 3.1.3.18). Catalysed by phosphoglycolate phosphatase: gph (MHH_c02800).
- Hydrogen peroxide <=> Oxygen. 2 Hydrogen peroxide <=> Oxygen + 2 H2O (R00009, EC 1.11.1.6). Catalysed by catalase: katA (MHH_c02480).
- Glycine <=> L-Serine. 5,10-Methylenetetrahydrofolate + Glycine + H2O <=> Tetrahydrofolate + L-Serine (R00945, EC 2.1.2.1). Catalysed by glycine hydroxymethyltransferase: glyA (MHH_c28350).
- Hydroxypyruvate <=> D-Glycerate. D-Glycerate + NAD+ <=> Hydroxypyruvate + NADH + H+ (R01388, EC 1.1.1.29). Catalysed by glycerate dehydrogenase: MHH_c28530.
- Glycine <=> Ammonia. Glycine + Tetrahydrofolate + NAD+ <=> 5,10-Methylenetetrahydrofolate + Ammonia + CO2 + NADH + H+ (R01221, EC 1.4.1.27). Catalysed by dihydrolipoyl dehydrogenase: lpd (MHH_c22030).
- D-Mannose 6-phosphate <=> D-Mannose 1-phosphate (R01818, EC 5.4.2.8). Catalysed by phosphomannomutase: MHH_c05320.
- Uroporphyrinogen III <=> Precorrin 2. 2 S-Adenosyl-L-methionine + Uroporphyrinogen III <=> 2 S-Adenosyl-L-homocysteine + Precorrin 2 (R03194, EC 2.1.1.107). Catalysed by uroporphyrin-III C-methyltransferase: hemX (MHH_c26150).
- Anthraniloyl-CoA <=> 2-Methylquinolin-4-ol. Anthraniloyl-CoA + 2 Malonyl-CoA <=> 2-Methylquinolin-4-ol + 3 CO2 + 3 CoA (R12049, EC 2.3.1.-). Catalysed by acyl carrier protein: acpP (MHH_c01890).
- Indoleglycerol phosphate <=> Indole. Indoleglycerol phosphate <=> Indole + D-Glyceraldehyde 3-phosphate (R02340, EC 4.2.1.20). Catalysed by tryptophan synthase alpha chain: trpA; tryptophan synthase beta chain: trpB.
- L-Methionine <=> S-Adenosyl-L-methionine. Orthophosphate + Diphosphate + S-Adenosyl-L-methionine <=> ATP + L-Methionine + H2O (R00177, EC 2.5.1.6). Catalysed by S-adenosylmethionine synthetase: metK (MHH_c13030).

This pathway is Biosynthesis of secondary metabolites - Mannheimia haemolytica M42548.
KEGG pathway mhx01110
Class: Pathway map
